Organism: Saccharomyces cerevisiae S288C
Source: YMDB

Reactions of these enzymes among the pathway's metabolites:
1. PA(16:0/16:1(11Z)) + Hydrogen Ion + Cytidine triphosphate => Pyrophosphate + CDP-DG(16:0/16:1(11Z)); enzyme: Phosphatidate cytidylyltransferase (CDS1), Phosphatidate cytidylyltransferase, mitochondrial (TAM41)
2. CDP-DG(16:0/16:1(11Z)) + Glycerol 3-phosphate => PGP(16:0/16:1(11Z)) + Hydrogen Ion + Cytidine monophosphate; enzyme: CDP-diacylglycerol--glycerol-3-phosphate 3-phosphatidyltransferase (PGS1)
3. PGP(16:0/16:1(11Z)) + Water => Phosphate + PG(16:0/16:1(11Z)); enzyme: Phosphatidylglycerophosphatase GEP4, mitochondrial (GEP4)
4. PG(16:0/16:1(11Z)) + CDP-DG(18:1(9Z)/20:1(13Z)) => Cytidine monophosphate + Hydrogen Ion + CL(16:0/16:1(11Z)/18:1(9Z)/20:1(13Z)); enzyme: Cardiolipin synthase (CRD1)
5. CL(16:0/16:1(11Z)/18:1(9Z)/20:1(13Z)) => 1-MLCL(0:0/16:0/16:0/16:0); enzyme: Cld1p (N1P9W4)
6. 2-MLCL(16:0/16:0/16:0/0:0) => CL(16:0/16:1(11Z)/18:1(9Z)/20:1(13Z)); enzyme: Taz1p (N1NWI7)

Proteins:
Probable 1-acyl-sn-glycerol-3-phosphate acyltransferase (SLC1, YDL052C, P33333); Glycerol-3-phosphate O-acyltransferase 1 (GPT1, YBL011W, P32784); Glycerol-3-phosphate O-acyltransferase 2 (GPT2, YKR067W, P36148); Lysophospholipid acyltransferase (ALE1, YOR175C, Q08548); CDP-diacylglycerol--glycerol-3-phosphate 3-phosphatidyltransferase (PGS1, YCL004W, P25578); Phosphatidate cytidylyltransferase (CDS1, YBR029C, P38221); Cardiolipin synthase (CRD1, YDL142C, Q07560); Lipase 5 (TGL5, YOR081C, Q12043); Lipase 4 (TGL4, YKR089C, P36165); Phosphatidylglycerophosphatase GEP4, mitochondrial (GEP4, YHR100C, P38812); Taz1p (N1NWI7); Cld1p (N1P9W4); Mitochondrial distribution and morphology protein 35 (MDM35, YKL053C-A, O60200); Mitochondrial distribution and morphology protein 10 (MDM10, YAL010C, P18409); Maintenance of mitochondrial morphology protein 1 (MMM1, YLL006W, P41800); Mitochondrial distribution and morphology protein 34 (MDM34, YGL219C, P53083); Phosphatidate cytidylyltransferase, mitochondrial (TAM41, YGR046W, P53230); Protein UPS1, mitochondrial (UPS1, YLR193C, Q05776); Lysophosphatidic acid:oleoyl-CoA acyltransferase 1 (LOA1, YPR139C, Q06508); Mitochondrial distribution and morphology protein 12 (MDM12, YOL009C, Q92328)

Metabolites:
Coenzyme A; Glycerol 3-phosphate; Pyrophosphate; LPA(16:0/0:0); Cytidine triphosphate; Palmityl-CoA; Dihydroxyacetone phosphate; Cytidine monophosphate; NADPH; NADP; hexadec-2-enoyl-CoA; palmitoyl-CoA; hydron; water; phosphate; PA(16:0/16:1(9Z)); CL(16:0/16:1(11Z)/18:1(9Z)/20:1(13Z)); 1-MLCL(0:0/16:0/16:0/16:0); 2-MLCL(16:0/16:0/16:0/0:0); CDP-DG(16:0/16:1(11Z)); CDP-DG(18:1(9Z)/20:1(13Z)); PA(16:0/16:1(11Z)); PGP(16:0/16:1(11Z)); PG(16:0/16:1(11Z)); Glycerone phosphate

Pathway: Cardiolipin Biosynthesis CL(16:0/16:1(11Z)/18:1(9Z)/20:1(13Z)) (PW012511)